Thiamine metabolism in Glycine max
Subsystem of Glycine_max_SEED_model (dengxiao01/model_contorl), a genome-scale metabolic model of Glycine max. It holds 11 reactions and 16 genes.
The model file names no subsystems; reactions are grouped by the subsystem or pathway that their identifiers have in BiGG, VMH, KEGG or MetaCyc, so a group may be only a fragment of its pathway.

1. ATP thiamine diphosphotransferase (rxn00440_c0), EC 2.7.6.2
   ATP + Thiamin → AMP + TPP + H+  (cytosol_0)
   Genes: Glyma.03G213500.1 or Glyma.19G210300.1

2. ATP thiamine diphosphate phosphotransferase (rxn00437_c0), EC 2.7.4.15, 2.7.6.2
   ATP + TPP ⇌ ADP + Thiamin triphosphate  (cytosol_0)
   Genes: unknown gene

3. Thiamin-triphosphate phosphohydrolase (rxn00439_c0), EC 3.6.1.28
   H2O + Thiamin triphosphate → Phosphate + TPP + H+  (cytosol_0)
   Genes: unknown gene

4. thiamin monophosphate phosphohydrolase (rxn01539_c0), EC 3.1.3.-, 3.1.3.100, 3.1.3.2
   Phosphate + Thiamin ⇌ H2O + Thiamine phosphate  (cytosol_0)
   Genes: unknown gene

5. thiamin monophosphate phosphohydrolase d0 (rxn01539_d0), EC 3.1.3.-, 3.1.3.100, 3.1.3.2
   Phosphate + Thiamin ⇌ H2O + Thiamine phosphate  (stroma_0)
   Genes: unknown gene

6. ATP:4-amino-5-hydroxymethyl-2-methylpyrimidine 5-phosphotransferase (rxn02484_d0), EC 2.7.1.49
   ATP + Toxopyrimidine → ADP + H+ + 4-Amino-5-phosphomethyl-2-methylpyrimidine  (stroma_0)
   Genes: Glyma.08G188200.1 or Glyma.12G169900.1

7. ATP:4-amino-2-methyl-5-phosphomethylpyrimidine phosphotransferase (rxn03108_d0), EC 2.7.4.7
   ATP + H+ + 4-Amino-5-phosphomethyl-2-methylpyrimidine ⇌ ADP + 4-Amino-2-methyl-5-diphosphomethylpyrimidine  (stroma_0)
   Genes: (Glyma.08G188200.1 or Glyma.12G169900.1) or (Glyma.08G188200.1 or Glyma.12G169900.1)

8. 2 methyl 4 amino 5 hydroxymethylpyrimidine diphosphate 4 methyl 5 2 phosphoethyl thiazole 2 methyl 4 aminopyridine 5 methenyltransferase d0 (rxn02305_d0), EC 2.5.1.3
   4-Methyl-5--2-phosphoethyl-thiazole + 4-Amino-2-methyl-5-diphosphomethylpyrimidine → PPi + Thiamine phosphate  (stroma_0)
   Genes: Glyma.08G188200.1 or Glyma.12G169900.1

9. thiC gene name d0 (rxn20643_d0), EC 4.1.99.17
   S-Adenosyl-L-methionine + AIR ⇌ Formate + L-Methionine + 2 H+ + CO + 4-Amino-5-phosphomethyl-2-methylpyrimidine + 5'-Deoxyadenosine  (stroma_0)
   Genes: Glyma.18G065700.1

10. ATP:4-methyl-5-(2-hydroxyethyl)-thiazole 2-phosphotransferase (rxn03075_c0), EC 2.7.1.50
   ATP + 4-Methyl-5--2-hydroxyethyl-thiazole → ADP + H+ + 4-Methyl-5--2-phosphoethyl-thiazole  (cytosol_0)
   Genes: Glyma.10G127400.1

11. 1-Deoxy-D-xylulose-5-phosphate pyruvate-lyase (carboxylating) (rxn03909_d0), EC 2.2.1.7
   Pyruvate + H+ + Glyceraldehyde3-phosphate → CO2 + 1-deoxy-D-xylulose5-phosphate  (stroma_0)
   Genes: Glyma.07G252600.1 or Glyma.17G066500.1 or Glyma.13G213500.1 or Glyma.17G021800.1 or Glyma.04G069600.1 or Glyma.08G277100.1 or Glyma.09G200500.1 or Glyma.18G148700.1 or Glyma.08G277000.1 or Glyma.15G099300.1